Metabolic pathways - Proteus terrae subsp. cibarius (part 2 of 8)
KEGG pathway pcib01100
Organism: Proteus terrae subsp. cibarius (Prokaryotes > Bacteria > Enterobacteria > Proteus)
Projected from a reference pathway through KEGG orthologs, so not all of it need apply to this organism.

[Citrate cycle (TCA cycle, Krebs cycle) (module M00009, complete in this genome)]
4. 2-Oxoglutarate + Enzyme N6-(lipoyl)lysine => [Dihydrolipoyllysine-residue succinyltransferase] S-succinyldihydrolipoyllysine. 2-Oxoglutarate + Thiamin diphosphate <=> 3-Carboxy-1-hydroxypropyl-ThPP + CO2 (R00621, EC 1.2.4.2). Catalysed by 2-oxoglutarate dehydrogenase E1 component: sucA (F9282_05015). Then: 3-Carboxy-1-hydroxypropyl-ThPP + Enzyme N6-(lipoyl)lysine <=> [Dihydrolipoyllysine-residue succinyltransferase] S-succinyldihydrolipoyllysine + Thiamin diphosphate (R03316, EC 1.2.4.2). Catalysed by 2-oxoglutarate dehydrogenase E1 component: sucA. Alternatively: 2-Oxoglutarate + Enzyme N6-(lipoyl)lysine <=> [Dihydrolipoyllysine-residue succinyltransferase] S-succinyldihydrolipoyllysine + CO2 (R01700, EC 1.2.4.2). Catalysed by 2-oxoglutarate dehydrogenase E1 component: sucA.
5. [Dihydrolipoyllysine-residue succinyltransferase] S-succinyldihydrolipoyllysine => Succinyl-CoA + Enzyme N6-(dihydrolipoyl)lysine. Succinyl-CoA + Enzyme N6-(dihydrolipoyl)lysine <=> CoA + [Dihydrolipoyllysine-residue succinyltransferase] S-succinyldihydrolipoyllysine (R02570, EC 2.3.1.61). Catalysed by 2-oxoglutarate dehydrogenase E2 component (dihydrolipoamide succinyltransferase): odhB (F9282_05020).
6. Enzyme N6-(dihydrolipoyl)lysine <=> Enzyme N6-(lipoyl)lysine. Enzyme N6-(dihydrolipoyl)lysine + NAD+ <=> Enzyme N6-(lipoyl)lysine + NADH + H+ (R07618, EC 1.8.1.4). Catalysed by dihydrolipoyl dehydrogenase: lpdA (F9282_13705).
7. Succinyl-CoA <=> Succinate. ATP + Succinate + CoA <=> ADP + Orthophosphate + Succinyl-CoA (R00405, EC 6.2.1.5). Catalysed by succinyl-CoA synthetase alpha subunit: sucD (F9282_05030); succinyl-CoA synthetase beta subunit: sucC (F9282_05025).
8. Succinate <=> Fumarate. Quinone + Succinate <=> Hydroquinone + Fumarate (R02164, EC 1.3.5.1). Catalysed by succinate dehydrogenase flavoprotein subunit: sdhA (F9282_05005); succinate dehydrogenase iron-sulfur subunit: F9282_05010; succinate dehydrogenase cytochrome b subunit: sdhC (F9282_04995); succinate dehydrogenase membrane anchor subunit: sdhD (F9282_05000); succinate dehydrogenase flavoprotein subunit: frdA (F9282_02135); succinate dehydrogenase iron-sulfur subunit: F9282_02130; succinate dehydrogenase subunit C: frdC (F9282_02125); succinate dehydrogenase subunit D: frdD (F9282_02120).
9. Fumarate <=> (S)-Malate. (S)-Malate <=> Fumarate + H2O (R01082, EC 4.2.1.2). Catalysed by fumarate hydratase, class II: fumC (F9282_09045).
10. (S)-Malate <=> Oxaloacetate. (S)-Malate + NAD+ <=> Oxaloacetate + NADH + H+ (R00342, EC 1.1.1.37). Catalysed by malate dehydrogenase: mdh (F9282_01360).

[Valine/isoleucine biosynthesis, pyruvate => valine / 2-oxobutanoate => isoleucine (module M00019, complete in this genome)]
1. Pyruvate <=> (S)-2-Acetolactate. (S)-2-Acetolactate + CO2 <=> 2 Pyruvate (R00226, EC 2.2.1.6). Catalysed by acetolactate synthase I/II/III large subunit: F9282_00900, ilvB (F9282_01780), alsS (F9282_10275); acetolactate synthase I/III small subunit: ilvN (F9282_01785); acetolactate synthase II small subunit: ilvM (F9282_00905).
2. (S)-2-Acetolactate <=> 3-Hydroxy-3-methyl-2-oxobutanoic acid (R05071, EC 1.1.1.86). Catalysed by ketol-acid reductoisomerase: ilvC (F9282_00930).
3. 3-Hydroxy-3-methyl-2-oxobutanoic acid => (R)-2,3-Dihydroxy-3-methylbutanoate. (R)-2,3-Dihydroxy-3-methylbutanoate + NADP+ <=> 3-Hydroxy-3-methyl-2-oxobutanoic acid + NADPH + H+ (R04440, EC 1.1.1.86). Catalysed by ketol-acid reductoisomerase: ilvC.
  Alternative to steps 2-3: (S)-2-Acetolactate => (R)-2,3-Dihydroxy-3-methylbutanoate. (R)-2,3-Dihydroxy-3-methylbutanoate + NADP+ <=> (S)-2-Acetolactate + NADPH + H+ (R04439, EC 1.1.1.86). Catalysed by ketol-acid reductoisomerase: ilvC.
4. (R)-2,3-Dihydroxy-3-methylbutanoate <=> 3-Methyl-2-oxobutanoic acid. (R)-2,3-Dihydroxy-3-methylbutanoate <=> 3-Methyl-2-oxobutanoic acid + H2O (R04441, EC 4.2.1.9). Catalysed by dihydroxy-acid dehydratase: ilvD (F9282_00915).
5. 3-Methyl-2-oxobutanoic acid <=> L-Valine. L-Valine + 2-Oxoglutarate <=> 3-Methyl-2-oxobutanoic acid + L-Glutamate (R01214, EC 2.6.1.42). Catalysed by branched-chain amino acid aminotransferase: ilvE (F9282_00910).
6. New starting compound: 2-Oxobutanoate <=> (S)-2-Aceto-2-hydroxybutanoate. Pyruvate + 2-Oxobutanoate <=> (S)-2-Aceto-2-hydroxybutanoate + CO2 (R08648, EC 2.2.1.6). Catalysed by acetolactate synthase I/II/III large subunit: F9282_00900, ilvB, alsS; acetolactate synthase I/III small subunit: ilvN; acetolactate synthase II small subunit: ilvM.
7. (S)-2-Aceto-2-hydroxybutanoate <=> (R)-3-Hydroxy-3-methyl-2-oxopentanoate (R05069, EC 1.1.1.86). Catalysed by ketol-acid reductoisomerase: ilvC.
8. (R)-3-Hydroxy-3-methyl-2-oxopentanoate => (R)-2,3-Dihydroxy-3-methylpentanoate. (R)-2,3-Dihydroxy-3-methylpentanoate + NADP+ <=> (R)-3-Hydroxy-3-methyl-2-oxopentanoate + NADPH + H+ (R05068, EC 1.1.1.86). Catalysed by ketol-acid reductoisomerase: ilvC.
9. (R)-2,3-Dihydroxy-3-methylpentanoate <=> (S)-3-Methyl-2-oxopentanoic acid. (R)-2,3-Dihydroxy-3-methylpentanoate <=> (S)-3-Methyl-2-oxopentanoic acid + H2O (R05070, EC 4.2.1.9). Catalysed by dihydroxy-acid dehydratase: ilvD.
10. (S)-3-Methyl-2-oxopentanoic acid <=> L-Isoleucine. L-Isoleucine + 2-Oxoglutarate <=> (S)-3-Methyl-2-oxopentanoic acid + L-Glutamate (R02199, EC 2.6.1.42). Catalysed by branched-chain amino acid aminotransferase: ilvE.

[Heme biosynthesis, plants and bacteria, glutamate => heme (module M00121, complete in this genome)]
1. L-Glutamate <=> L-Glutamyl-tRNA(Glu). tRNA(Glu) + L-Glutamate + ATP <=> L-Glutamyl-tRNA(Glu) + Diphosphate + AMP (R05578, EC 6.1.1.17). Catalysed by glutamyl-tRNA synthetase: gltX (F9282_12845).
2. L-Glutamyl-tRNA(Glu) <=> (S)-4-Amino-5-oxopentanoate. L-Glutamyl-tRNA(Glu) + NADPH + H+ <=> (S)-4-Amino-5-oxopentanoate + tRNA(Glu) + NADP+ (R04109, EC 1.2.1.70). Catalysed by glutamyl-tRNA reductase: hemA (F9282_10225).
3. (S)-4-Amino-5-oxopentanoate <=> 5-Aminolevulinate. 5-Aminolevulinate <=> (S)-4-Amino-5-oxopentanoate (R02272, EC 5.4.3.8). Catalysed by glutamate-1-semialdehyde 2,1-aminomutase: hemL (F9282_03790).
4. 5-Aminolevulinate <=> Porphobilinogen. 2 5-Aminolevulinate <=> Porphobilinogen + 2 H2O (R00036, EC 4.2.1.24). Catalysed by porphobilinogen synthase: hemB (F9282_10480).
5. Porphobilinogen <=> Hydroxymethylbilane. 4 Porphobilinogen + H2O <=> Hydroxymethylbilane + 4 Ammonia (R00084, EC 2.5.1.61). Catalysed by hydroxymethylbilane synthase: hemC (F9282_01060).
6. Hydroxymethylbilane <=> Uroporphyrinogen III. Hydroxymethylbilane <=> Uroporphyrinogen III + H2O (R03165, EC 4.2.1.75). Catalysed by uroporphyrinogen-III synthase: hemD (F9282_01055).
7. Uroporphyrinogen III <=> Coproporphyrinogen III. Uroporphyrinogen III <=> Coproporphyrinogen III + 4 CO2 (R03197, EC 4.1.1.37). Catalysed by uroporphyrinogen decarboxylase: hemE (F9282_18040).
8. Coproporphyrinogen III <=> Protoporphyrinogen IX. Coproporphyrinogen III + Oxygen <=> Protoporphyrinogen IX + 2 CO2 + 2 H2O (R03220, EC 1.3.3.3). Catalysed by coproporphyrinogen III oxidase: hemF (F9282_12960). Alternatively: Coproporphyrinogen III + 2 S-Adenosyl-L-methionine <=> Protoporphyrinogen IX + 2 CO2 + 2 L-Methionine + 2 5'-Deoxyadenosine (R06895, EC 1.3.98.3). Catalysed by oxygen-independent coproporphyrinogen III oxidase: hemN (F9282_18560).
9. Protoporphyrinogen IX <=> Protoporphyrin. Protoporphyrinogen IX + 3 Quinone <=> Protoporphyrin + 3 Hydroquinone (R09489, EC 1.3.5.3). Catalysed by menaquinone-dependent protoporphyrinogen oxidase: hemG (F9282_01945).
10. Protoporphyrin <=> Heme. Protoporphyrin + Fe2+ <=> Heme + 2 H+ (R00310, EC 4.98.1.1). Catalysed by protoporphyrin/coproporphyrin ferrochelatase: F9282_14790.

[Histidine biosynthesis, PRPP => histidine (module M00026, complete in this genome)]
1. 5-Phospho-alpha-D-ribose 1-diphosphate <=> 1-(5-Phospho-D-ribosyl)-ATP. 1-(5-Phospho-D-ribosyl)-ATP + Diphosphate <=> ATP + 5-Phospho-alpha-D-ribose 1-diphosphate (R01071, EC 2.4.2.17). Catalysed by ATP phosphoribosyltransferase: hisG (F9282_05560).
2. 1-(5-Phospho-D-ribosyl)-ATP <=> Phosphoribosyl-AMP. 1-(5-Phospho-D-ribosyl)-ATP + H2O <=> Phosphoribosyl-AMP + Diphosphate (R04035, EC 3.6.1.31). Catalysed by phosphoribosyl-AMP cyclohydrolase / phosphoribosyl-ATP pyrophosphohydrolase: F9282_05525.
3. Phosphoribosyl-AMP <=> 5-(5-Phospho-D-ribosylaminoformimino)-1-(5-phosphoribosyl)-imidazole-4-carboxamide. Phosphoribosyl-AMP + H2O <=> 5-(5-Phospho-D-ribosylaminoformimino)-1-(5-phosphoribosyl)-imidazole-4-carboxamide (R04037, EC 3.5.4.19). Catalysed by phosphoribosyl-AMP cyclohydrolase / phosphoribosyl-ATP pyrophosphohydrolase: F9282_05525.
4. 5-(5-Phospho-D-ribosylaminoformimino)-1-(5-phosphoribosyl)-imidazole-4-carboxamide <=> N-(5'-Phospho-D-1'-ribulosylformimino)-5-amino-1-(5''-phospho-D-ribosyl)-4-imidazolecarboxamide (R04640, EC 5.3.1.16). Catalysed by phosphoribosylformimino-5-aminoimidazole carboxamide ribotide isomerase: hisA (F9282_05535).
5. N-(5'-Phospho-D-1'-ribulosylformimino)-5-amino-1-(5''-phospho-D-ribosyl)-4-imidazolecarboxamide <=> D-erythro-1-(Imidazol-4-yl)glycerol 3-phosphate. N-(5'-Phospho-D-1'-ribulosylformimino)-5-amino-1-(5''-phospho-D-ribosyl)-4-imidazolecarboxamide + L-Glutamine <=> D-erythro-1-(Imidazol-4-yl)glycerol 3-phosphate + 1-(5'-Phosphoribosyl)-5-amino-4-imidazolecarboxamide + L-Glutamate (R04558, EC 4.3.2.10). Catalysed by imidazole glycerol-phosphate synthase subunit HisF: hisF (F9282_05530); imidazole glycerol-phosphate synthase subunit HisH: hisH (F9282_05540).
6. D-erythro-1-(Imidazol-4-yl)glycerol 3-phosphate <=> 3-(Imidazol-4-yl)-2-oxopropyl phosphate. D-erythro-1-(Imidazol-4-yl)glycerol 3-phosphate <=> 3-(Imidazol-4-yl)-2-oxopropyl phosphate + H2O (R03457, EC 4.2.1.19). Catalysed by imidazoleglycerol-phosphate dehydratase / histidinol-phosphatase: hisB (F9282_05545).
7. 3-(Imidazol-4-yl)-2-oxopropyl phosphate <=> L-Histidinol phosphate. L-Histidinol phosphate + 2-Oxoglutarate <=> 3-(Imidazol-4-yl)-2-oxopropyl phosphate + L-Glutamate (R03243, EC 2.6.1.9). Catalysed by histidinol-phosphate aminotransferase: hisC (F9282_05550), F9282_10540.
8. L-Histidinol phosphate <=> L-Histidinol. L-Histidinol phosphate + H2O <=> L-Histidinol + Orthophosphate (R03013, EC 3.1.3.15). Catalysed by imidazoleglycerol-phosphate dehydratase / histidinol-phosphatase: hisB.
9. L-Histidinol <=> L-Histidinal. L-Histidinol + NAD+ <=> L-Histidinal + NADH + H+ (R03012, EC 1.1.1.23). Catalysed by histidinol dehydrogenase: hisD (F9282_05555).
10. L-Histidinal <=> L-Histidine. L-Histidinal + H2O + NAD+ <=> L-Histidine + NADH + H+ (R01163, EC 1.1.1.23). Catalysed by histidinol dehydrogenase: hisD.

[KDO2-lipid A biosynthesis, Raetz pathway, LpxL-LpxM type (module M00060, complete in this genome)]
1. UDP-N-acetyl-alpha-D-glucosamine <=> UDP-3-O-(3-hydroxytetradecanoyl)-N-acetylglucosamine. (3R)-3-Hydroxytetradecanoyl-[acyl-carrier protein] + UDP-N-acetyl-alpha-D-glucosamine <=> Acyl-carrier protein + UDP-3-O-(3-hydroxytetradecanoyl)-N-acetylglucosamine (R04567, EC 2.3.1.129). Catalysed by UDP-N-acetylglucosamine acyltransferase: lpxA (F9282_15250).
2. UDP-3-O-(3-hydroxytetradecanoyl)-N-acetylglucosamine <=> UDP-3-O-(3-hydroxytetradecanoyl)-D-glucosamine. UDP-3-O-(3-hydroxytetradecanoyl)-N-acetylglucosamine + H2O <=> UDP-3-O-(3-hydroxytetradecanoyl)-D-glucosamine + Acetate (R04587, EC 3.5.1.108). Catalysed by UDP-3-O-[3-hydroxymyristoyl] N-acetylglucosamine deacetylase: lpxC (F9282_13815).
3. UDP-3-O-(3-hydroxytetradecanoyl)-D-glucosamine <=> UDP-2,3-bis(3-hydroxytetradecanoyl)glucosamine. UDP-3-O-(3-hydroxytetradecanoyl)-D-glucosamine + (3R)-3-Hydroxytetradecanoyl-[acyl-carrier protein] <=> UDP-2,3-bis(3-hydroxytetradecanoyl)glucosamine + Acyl-carrier protein (R04550, EC 2.3.1.191). Catalysed by UDP-3-O-[3-hydroxymyristoyl] glucosamine N-acyltransferase: lpxD (F9282_15260).
4. UDP-2,3-bis(3-hydroxytetradecanoyl)glucosamine <=> Lipid X. UDP-2,3-bis(3-hydroxytetradecanoyl)glucosamine + H2O <=> UMP + Lipid X (R04549, EC 3.6.1.54). Catalysed by UDP-2,3-diacylglucosamine hydrolase: F9282_14675.
5. UDP-2,3-bis(3-hydroxytetradecanoyl)glucosamine + Lipid X <=> Lipid A disaccharide. UDP-2,3-bis(3-hydroxytetradecanoyl)glucosamine + Lipid X <=> UDP + Lipid A disaccharide (R04606, EC 2.4.1.182). Catalysed by lipid-A-disaccharide synthase: lpxB (F9282_15245).
6. Lipid A disaccharide <=> 2,3,2'3'-Tetrakis(3-hydroxytetradecanoyl)-D-glucosaminyl-1,6-beta-D-glucosamine 1,4'-bisphosphate. ATP + Lipid A disaccharide <=> ADP + 2,3,2'3'-Tetrakis(3-hydroxytetradecanoyl)-D-glucosaminyl-1,6-beta-D-glucosamine 1,4'-bisphosphate (R04657, EC 2.7.1.130). Catalysed by tetraacyldisaccharide 4'-kinase: lpxK (F9282_05830).
7. 2,3,2'3'-Tetrakis(3-hydroxytetradecanoyl)-D-glucosaminyl-1,6-beta-D-glucosamine 1,4'-bisphosphate <=> 3-Deoxy-D-manno-octulosonyl-lipid IV(A). 2,3,2'3'-Tetrakis(3-hydroxytetradecanoyl)-D-glucosaminyl-1,6-beta-D-glucosamine 1,4'-bisphosphate + CMP-3-deoxy-D-manno-octulosonate <=> 3-Deoxy-D-manno-octulosonyl-lipid IV(A) + CMP (R04658, EC 2.4.99.12). Catalysed by 3-deoxy-D-manno-octulosonic-acid transferase: F9282_00155.
8. 3-Deoxy-D-manno-octulosonyl-lipid IV(A) <=> KDO2-lipid IVA. 3-Deoxy-D-manno-octulosonyl-lipid IV(A) + CMP-3-deoxy-D-manno-octulosonate <=> KDO2-lipid IVA + CMP (R05074, EC 2.4.99.13). Catalysed by 3-deoxy-D-manno-octulosonic-acid transferase: F9282_00155.
9. KDO2-lipid IVA <=> Lauroyl-KDO2-lipid IV(A). Dodecanoyl-[acyl-carrier protein] + KDO2-lipid IVA <=> Lauroyl-KDO2-lipid IV(A) + Acyl-carrier protein (R05146, EC 2.3.1.241). Catalysed by Kdo2-lipid IVA lauroyltransferase/acyltransferase: F9282_12070.
10. Lauroyl-KDO2-lipid IV(A) <=> KDO2-lipid A. Tetradecanoyl-[acp] + Lauroyl-KDO2-lipid IV(A) <=> KDO2-lipid A + Acyl-carrier protein (R05075, EC 2.3.1.243). Catalysed by lauroyl-Kdo2-lipid IVA myristoyltransferase: lpxM (F9282_10035).

[Lysine biosynthesis, succinyl-DAP pathway, aspartate => lysine (module M00016, complete in this genome)]
1. L-Aspartate <=> 4-Phospho-L-aspartate. ATP + L-Aspartate <=> ADP + 4-Phospho-L-aspartate (R00480, EC 2.7.2.4). Catalysed by aspartate kinase: lysC (F9282_17915); bifunctional aspartokinase / homoserine dehydrogenase 1: thrA (F9282_02830); bifunctional aspartokinase / homoserine dehydrogenase 2: F9282_00455.
2. 4-Phospho-L-aspartate <=> L-Aspartate 4-semialdehyde. L-Aspartate 4-semialdehyde + Orthophosphate + NADP+ <=> 4-Phospho-L-aspartate + NADPH + H+ (R02291, EC 1.2.1.11). Catalysed by aspartate-semialdehyde dehydrogenase: asd (F9282_00035).
3. L-Aspartate 4-semialdehyde <=> (2S,4S)-4-Hydroxy-2,3,4,5-tetrahydrodipicolinate. L-Aspartate 4-semialdehyde + Pyruvate <=> (2S,4S)-4-Hydroxy-2,3,4,5-tetrahydrodipicolinate + H2O (R10147, EC 4.3.3.7). Catalysed by 4-hydroxy-tetrahydrodipicolinate synthase: F9282_05345, dapA (F9282_11355), F9282_18785.
4. (2S,4S)-4-Hydroxy-2,3,4,5-tetrahydrodipicolinate <=> 2,3,4,5-Tetrahydrodipicolinate. 2,3,4,5-Tetrahydrodipicolinate + NAD+ + H2O <=> (2S,4S)-4-Hydroxy-2,3,4,5-tetrahydrodipicolinate + NADH + H+ (R04198, EC 1.17.1.8). Catalysed by 4-hydroxy-tetrahydrodipicolinate reductase: dapB (F9282_02930). Alternatively: 2,3,4,5-Tetrahydrodipicolinate + NADP+ + H2O <=> (2S,4S)-4-Hydroxy-2,3,4,5-tetrahydrodipicolinate + NADPH + H+ (R04199, EC 1.17.1.8). Catalysed by 4-hydroxy-tetrahydrodipicolinate reductase: dapB.
5. 2,3,4,5-Tetrahydrodipicolinate <=> N-Succinyl-2-L-amino-6-oxoheptanedioate. Succinyl-CoA + 2,3,4,5-Tetrahydrodipicolinate + H2O <=> CoA + N-Succinyl-2-L-amino-6-oxoheptanedioate (R04365, EC 2.3.1.117). Catalysed by 2,3,4,5-tetrahydropyridine-2,6-dicarboxylate N-succinyltransferase: dapD (F9282_15325).
6. N-Succinyl-2-L-amino-6-oxoheptanedioate <=> N-Succinyl-LL-2,6-diaminoheptanedioate. N-Succinyl-LL-2,6-diaminoheptanedioate + 2-Oxoglutarate <=> N-Succinyl-2-L-amino-6-oxoheptanedioate + L-Glutamate (R04475, EC 2.6.1.17). Catalysed by acetylornithine/N-succinyldiaminopimelate aminotransferase: F9282_18265.
7. N-Succinyl-LL-2,6-diaminoheptanedioate <=> LL-2,6-Diaminoheptanedioate. N-Succinyl-LL-2,6-diaminoheptanedioate + H2O <=> Succinate + LL-2,6-Diaminoheptanedioate (R02734, EC 3.5.1.18). Catalysed by succinyl-diaminopimelate desuccinylase: dapE (F9282_11295).
8. LL-2,6-Diaminoheptanedioate <=> meso-2,6-Diaminoheptanedioate (R02735, EC 5.1.1.7). Catalysed by diaminopimelate epimerase: dapF (F9282_01080).
9. meso-2,6-Diaminoheptanedioate <=> L-Lysine. meso-2,6-Diaminoheptanedioate <=> L-Lysine + CO2 (R00451, EC 4.1.1.20). Catalysed by diaminopimelate decarboxylase: lysA (F9282_04250).

[Methionine biosynthesis, aspartate => homoserine => methionine (module M00017, complete in this genome)]
1. L-Aspartate <=> 4-Phospho-L-aspartate. Reaction R00480 (lysC, thrA, F9282_00455), as in step 1 of module M00016.
2. 4-Phospho-L-aspartate <=> L-Aspartate 4-semialdehyde. Reaction R02291 (asd), as in step 2 of module M00016.
3. L-Aspartate 4-semialdehyde <=> L-Homoserine. L-Homoserine + NAD+ <=> L-Aspartate 4-semialdehyde + NADH + H+ (R01773, EC 1.1.1.3). Catalysed by bifunctional aspartokinase / homoserine dehydrogenase 1: thrA; bifunctional aspartokinase / homoserine dehydrogenase 2: F9282_00455. Alternatively: L-Homoserine + NADP+ <=> L-Aspartate 4-semialdehyde + NADPH + H+ (R01775, EC 1.1.1.3). Catalysed by bifunctional aspartokinase / homoserine dehydrogenase 1: thrA; bifunctional aspartokinase / homoserine dehydrogenase 2: F9282_00455.
4. L-Homoserine <=> O-Succinyl-L-homoserine. Succinyl-CoA + L-Homoserine <=> CoA + O-Succinyl-L-homoserine (R01777, EC 2.3.1.46). Catalysed by homoserine O-succinyltransferase/O-acetyltransferase: metA (F9282_17965).
5. O-Succinyl-L-homoserine <=> L-Cystathionine. O-Succinyl-L-homoserine + L-Cysteine <=> L-Cystathionine + Succinate (R03260, EC 2.5.1.48). Catalysed by cystathionine gamma-synthase: metB (F9282_00450).
6. From the product of step 3: L-Homoserine <=> O-Phospho-L-homoserine. ATP + L-Homoserine <=> ADP + O-Phospho-L-homoserine (R01771, EC 2.7.1.39). Catalysed by homoserine kinase: thrB (F9282_02835).
7. O-Phospho-L-homoserine <=> L-Cystathionine. Reaction R13363. No gene is listed for this step.
8. L-Cystathionine <=> L-Homocysteine. L-Cystathionine + H2O <=> L-Homocysteine + Ammonia + Pyruvate (R01286, EC 4.4.1.13). Catalysed by cysteine-S-conjugate beta-lyase: metC (F9282_02970), metC (F9282_05325); cysteine-S-conjugate beta-lyase: F9282_02365, F9282_09190.
9. L-Homocysteine <=> L-Methionine. 5-Methyltetrahydrofolate + L-Homocysteine <=> Tetrahydrofolate + L-Methionine (R00946, EC 2.1.1.13). Catalysed by 5-methyltetrahydrofolate--homocysteine methyltransferase: metH (F9282_17930). Alternatively: 5-Methyltetrahydropteroyltri-L-glutamate + L-Homocysteine <=> Tetrahydropteroyltri-L-glutamate + L-Methionine (R04405, EC 2.1.1.14). Catalysed by 5-methyltetrahydropteroyltriglutamate--homocysteine methyltransferase: metE (F9282_01835).

[Pimeloyl-ACP biosynthesis, BioC-BioH pathway, malonyl-ACP => pimeloyl-ACP (module M00572, complete in this genome)]
1. Malonyl-[acyl-carrier protein] <=> Malonyl-[acp] methyl ester. S-Adenosyl-L-methionine + Malonyl-[acyl-carrier protein] <=> S-Adenosyl-L-homocysteine + Malonyl-[acp] methyl ester (R09543, EC 2.1.1.197). Catalysed by malonyl-CoA O-methyltransferase: bioC (F9282_05220).
2. Malonyl-[acp] methyl ester <=> 3-Ketoglutaryl-[acp] methyl ester. Malonyl-[acp] methyl ester + Malonyl-[acyl-carrier protein] <=> 3-Ketoglutaryl-[acp] methyl ester + CO2 + Acyl-carrier protein (R10115, EC 2.3.1.179, 2.3.1.41). Catalysed by 3-oxoacyl-[acyl-carrier-protein] synthase I: fabB; 3-oxoacyl-[acyl-carrier-protein] synthase II: fabF.
3. 3-Ketoglutaryl-[acp] methyl ester <=> 3-Hydroxyglutaryl-[acp] methyl ester. 3-Ketoglutaryl-[acp] methyl ester + NADPH + H+ <=> 3-Hydroxyglutaryl-[acp] methyl ester + NADP+ (R10116, EC 1.1.1.100). Catalysed by 3-oxoacyl-[acyl-carrier protein] reductase: fabG.
4. 3-Hydroxyglutaryl-[acp] methyl ester <=> Enoylglutaryl-[acp] methyl ester. 3-Hydroxyglutaryl-[acp] methyl ester <=> Enoylglutaryl-[acp] methyl ester + H2O (R10117, EC 4.2.1.59). Catalysed by 3-hydroxyacyl-[acyl-carrier-protein] dehydratase: fabZ.
5. Enoylglutaryl-[acp] methyl ester <=> Glutaryl-[acp] methyl ester. Enoylglutaryl-[acp] methyl ester + NADPH + H+ <=> Glutaryl-[acp] methyl ester + NADP+ (R10118, EC 1.3.1.10). Catalysed by enoyl-[acyl-carrier protein] reductase I: fabI.
6. Glutaryl-[acp] methyl ester <=> 3-Ketopimeloyl-[acp] methyl ester. Glutaryl-[acp] methyl ester + Malonyl-[acyl-carrier protein] <=> 3-Ketopimeloyl-[acp] methyl ester + CO2 + Acyl-carrier protein (R10119, EC 2.3.1.179, 2.3.1.41). Catalysed by 3-oxoacyl-[acyl-carrier-protein] synthase I: fabB; 3-oxoacyl-[acyl-carrier-protein] synthase II: fabF.
7. 3-Ketopimeloyl-[acp] methyl ester <=> 3-Hydroxypimeloyl-[acp] methyl ester. 3-Ketopimeloyl-[acp] methyl ester + NADPH + H+ <=> 3-Hydroxypimeloyl-[acp] methyl ester + NADP+ (R10120, EC 1.1.1.100). Catalysed by 3-oxoacyl-[acyl-carrier protein] reductase: fabG.
8. 3-Hydroxypimeloyl-[acp] methyl ester <=> Enoylpimeloyl-[acp] methyl ester. 3-Hydroxypimeloyl-[acp] methyl ester <=> Enoylpimeloyl-[acp] methyl ester + H2O (R10121, EC 4.2.1.59). Catalysed by 3-hydroxyacyl-[acyl-carrier-protein] dehydratase: fabZ.
9. Enoylpimeloyl-[acp] methyl ester <=> Pimeloyl-[acyl-carrier protein] methyl ester. Enoylpimeloyl-[acp] methyl ester + NADPH + H+ <=> Pimeloyl-[acyl-carrier protein] methyl ester + NADP+ (R10122, EC 1.3.1.10). Catalysed by enoyl-[acyl-carrier protein] reductase I: fabI.
10. Pimeloyl-[acyl-carrier protein] methyl ester <=> Pimeloyl-[acyl-carrier protein]. Pimeloyl-[acyl-carrier protein] methyl ester + H2O <=> Pimeloyl-[acyl-carrier protein] + Methanol (R09725, EC 3.1.1.85). Catalysed by pimeloyl-[acyl-carrier protein] methyl ester esterase: bioH (F9282_18705).

[Riboflavin biosynthesis, plants and bacteria, GTP => riboflavin/FMN/FAD (module M00125, complete in this genome)]
1. GTP <=> 2,5-Diamino-6-(5-phospho-D-ribosylamino)pyrimidin-4(3H)-one. GTP + 4 H2O <=> Formate + 2,5-Diamino-6-(5-phospho-D-ribosylamino)pyrimidin-4(3H)-one + 2 Orthophosphate (R00425, EC 3.5.4.25). Catalysed by GTP cyclohydrolase II: ribA (F9282_08935).
2. 2,5-Diamino-6-(5-phospho-D-ribosylamino)pyrimidin-4(3H)-one <=> 5-Amino-6-(5'-phosphoribosylamino)uracil. 2,5-Diamino-6-(5-phospho-D-ribosylamino)pyrimidin-4(3H)-one + H2O <=> 5-Amino-6-(5'-phosphoribosylamino)uracil + Ammonia (R03459, EC 3.5.4.26). Catalysed by diaminohydroxyphosphoribosylaminopyrimidine deaminase / 5-amino-6-(5-phosphoribosylamino)uracil reductase: ribD (F9282_03180).
3. 5-Amino-6-(5'-phosphoribosylamino)uracil <=> 5-Amino-6-(5'-phospho-D-ribitylamino)uracil. 5-Amino-6-(5'-phospho-D-ribitylamino)uracil + NADP+ <=> 5-Amino-6-(5'-phosphoribosylamino)uracil + NADPH + H+ (R03458, EC 1.1.1.193). Catalysed by diaminohydroxyphosphoribosylaminopyrimidine deaminase / 5-amino-6-(5-phosphoribosylamino)uracil reductase: ribD.
4. 5-Amino-6-(5'-phospho-D-ribitylamino)uracil <=> 5-Amino-6-(1-D-ribitylamino)uracil. 5-Amino-6-(5'-phospho-D-ribitylamino)uracil + H2O <=> 5-Amino-6-(1-D-ribitylamino)uracil + Orthophosphate (R07280, EC 3.1.3.104). Catalysed by FMN hydrolase / 5-amino-6-(5-phospho-D-ribitylamino)uracil phosphatase: yigB (F9282_01095).
5. New starting compound: D-Ribulose 5-phosphate <=> L-3,4-Dihydroxybutan-2-one 4-phosphate. D-Ribulose 5-phosphate <=> L-3,4-Dihydroxybutan-2-one 4-phosphate + Formate (R07281, EC 4.1.99.12). Catalysed by 3,4-dihydroxy 2-butanone 4-phosphate synthase: ribB (F9282_15645).
6. 5-Amino-6-(1-D-ribitylamino)uracil + L-3,4-Dihydroxybutan-2-one 4-phosphate <=> 6,7-Dimethyl-8-(D-ribityl)lumazine. 5-Amino-6-(1-D-ribitylamino)uracil + L-3,4-Dihydroxybutan-2-one 4-phosphate <=> 6,7-Dimethyl-8-(D-ribityl)lumazine + 2 H2O + Orthophosphate (R04457, EC 2.5.1.78). Catalysed by 6,7-dimethyl-8-ribityllumazine synthase: ribE (F9282_03185).
7. 6,7-Dimethyl-8-(D-ribityl)lumazine <=> Riboflavin. 2 6,7-Dimethyl-8-(D-ribityl)lumazine <=> Riboflavin + 5-Amino-6-(1-D-ribitylamino)uracil (R00066, EC 2.5.1.9). Catalysed by riboflavin synthase: F9282_08525.
8. Riboflavin <=> FMN. ATP + Riboflavin <=> ADP + FMN (R00549, EC 2.7.1.26). Catalysed by riboflavin kinase / FMN adenylyltransferase: ribF (F9282_02905).
9. FMN <=> FAD. ATP + FMN <=> Diphosphate + FAD (R00161, EC 2.7.7.2). Catalysed by riboflavin kinase / FMN adenylyltransferase: ribF.

[Menaquinone biosynthesis, chorismate (+ polyprenyl-PP) => menaquinol (module M00116, complete in this genome)]
1. Chorismate <=> Isochorismate (R01717, EC 5.4.4.2). Catalysed by menaquinone-specific isochorismate synthase: menF (F9282_12410).
2. Isochorismate <=> 2-Succinyl-5-enolpyruvyl-6-hydroxy-3-cyclohexene-1-carboxylate. Isochorismate + 2-Oxoglutarate <=> 2-Succinyl-5-enolpyruvyl-6-hydroxy-3-cyclohexene-1-carboxylate + CO2 (R08165, EC 2.2.1.9). Catalysed by 2-succinyl-5-enolpyruvyl-6-hydroxy-3-cyclohexene-1-carboxylate synthase: menD (F9282_12405).
3. 2-Succinyl-5-enolpyruvyl-6-hydroxy-3-cyclohexene-1-carboxylate <=> (1R,6R)-6-Hydroxy-2-succinylcyclohexa-2,4-diene-1-carboxylate. 2-Succinyl-5-enolpyruvyl-6-hydroxy-3-cyclohexene-1-carboxylate <=> (1R,6R)-6-Hydroxy-2-succinylcyclohexa-2,4-diene-1-carboxylate + Pyruvate (R08166, EC 4.2.99.20). Catalysed by 2-succinyl-6-hydroxy-2,4-cyclohexadiene-1-carboxylate synthase: menH (F9282_12400).
4. (1R,6R)-6-Hydroxy-2-succinylcyclohexa-2,4-diene-1-carboxylate <=> 2-Succinylbenzoate. 2-Succinylbenzoate + H2O <=> (1R,6R)-6-Hydroxy-2-succinylcyclohexa-2,4-diene-1-carboxylate (R04031, EC 4.2.1.113). Catalysed by o-succinylbenzoate synthase: menC (F9282_12390).
5. 2-Succinylbenzoate <=> 2-Succinylbenzoyl-CoA. ATP + 2-Succinylbenzoate + CoA <=> AMP + Diphosphate + 2-Succinylbenzoyl-CoA (R04030, EC 6.2.1.26). Catalysed by o-succinylbenzoate---CoA ligase: menE (F9282_12385).
6. 2-Succinylbenzoyl-CoA <=> 1,4-Dihydroxy-2-naphthoyl-CoA. 2-Succinylbenzoyl-CoA <=> 1,4-Dihydroxy-2-naphthoyl-CoA + H2O (R07263, EC 4.1.3.36). Catalysed by naphthoate synthase: menB (F9282_12395).
7. 1,4-Dihydroxy-2-naphthoyl-CoA <=> 1,4-Dihydroxy-2-naphthoate. 1,4-Dihydroxy-2-naphthoyl-CoA + H2O <=> 1,4-Dihydroxy-2-naphthoate + CoA (R07262, EC 3.1.2.28). Catalysed by 1,4-dihydroxy-2-naphthoyl-CoA hydrolase: menI (F9282_08450).
8. 1,4-Dihydroxy-2-naphthoate + all-trans-Polyprenyl diphosphate <=> Demethylmenaquinol. all-trans-Polyprenyl diphosphate + 1,4-Dihydroxy-2-naphthoate <=> Demethylmenaquinol + Diphosphate + CO2 (R10757, EC 2.5.1.74). Catalysed by 1,4-dihydroxy-2-naphthoate polyprenyltransferase: F9282_00410.
9. Demethylmenaquinol <=> Menaquinol. Demethylmenaquinol + S-Adenosyl-L-methionine <=> Menaquinol + S-Adenosyl-L-homocysteine (R09736, EC 2.1.1.163). Catalysed by demethylmenaquinone methyltransferase / 2-methoxy-6-polyprenyl-1,4-benzoquinol methylase: ubiE (F9282_01870).

[Ubiquinone biosynthesis, prokaryotes, chorismate (+ polyprenyl-PP) => ubiquinol (module M00117, complete in this genome)]
1. Chorismate <=> 4-Hydroxybenzoate. 4-Hydroxybenzoate + Pyruvate <=> Chorismate (R01302, EC 4.1.3.40). Catalysed by chorismate lyase: ubiC (F9282_17905).
2. 4-Hydroxybenzoate + all-trans-Polyprenyl diphosphate <=> 4-Hydroxy-3-polyprenylbenzoate. all-trans-Polyprenyl diphosphate + 4-Hydroxybenzoate <=> 4-Hydroxy-3-polyprenylbenzoate + Diphosphate (R05000, EC 2.5.1.39). Catalysed by 4-hydroxybenzoate polyprenyltransferase: F9282_17900.
3. 4-Hydroxy-3-polyprenylbenzoate <=> 2-Polyprenylphenol. 2-Polyprenylphenol + CO2 <=> 4-Hydroxy-3-polyprenylbenzoate (R04985, EC 4.1.1.98). Catalysed by 4-hydroxy-3-polyprenylbenzoate decarboxylase: ubiD (F9282_01910); flavin prenyltransferase: F9282_12590.
4. 2-Polyprenylphenol <=> 2-Polyprenyl-6-hydroxyphenol. 2-Polyprenylphenol + NADPH + H+ + Oxygen <=> 2-Polyprenyl-6-hydroxyphenol + NADP+ + H2O (R08768, EC 1.14.13.240). Catalysed by 2-polyprenylphenol 6-hydroxylase: ubiI (F9282_13610).
5. 2-Polyprenyl-6-hydroxyphenol <=> 2-Polyprenyl-6-methoxyphenol. 2-Polyprenyl-6-hydroxyphenol + S-Adenosyl-L-methionine <=> 2-Polyprenyl-6-methoxyphenol + S-Adenosyl-L-homocysteine (R08769, EC 2.1.1.222). Catalysed by 2-polyprenyl-6-hydroxyphenyl methylase / 3-demethylubiquinone-9 3-methyltransferase: ubiG (F9282_12345).
6. 2-Polyprenyl-6-methoxyphenol <=> 2-Methoxy-6-all-trans-polyprenyl-1,4-benzoquinol. 2-Polyprenyl-6-methoxyphenol + Oxygen <=> 2-Methoxy-6-all-trans-polyprenyl-1,4-benzoquinol + H2O (R12658, EC 1.14.13.-). Catalysed by 2-octaprenyl-6-methoxyphenol hydroxylase: ubiH (F9282_13615).
7. 2-Methoxy-6-all-trans-polyprenyl-1,4-benzoquinol <=> 5-Methoxy-2-methyl-3-(all-trans-polyprenyl)benzene-1,4-diol. S-Adenosyl-L-methionine + 2-Methoxy-6-all-trans-polyprenyl-1,4-benzoquinol <=> S-Adenosyl-L-homocysteine + 5-Methoxy-2-methyl-3-(all-trans-polyprenyl)benzene-1,4-diol (R09737, EC 2.1.1.201). Catalysed by demethylmenaquinone methyltransferase / 2-methoxy-6-polyprenyl-1,4-benzoquinol methylase: ubiE.
8. 5-Methoxy-2-methyl-3-(all-trans-polyprenyl)benzene-1,4-diol <=> 3-Demethylubiquinol. 5-Methoxy-2-methyl-3-(all-trans-polyprenyl)benzene-1,4-diol + Reduced acceptor + Oxygen <=> 3-Demethylubiquinol + Acceptor + H2O (R12067, EC 1.14.99.60). Catalysed by 3-demethoxyubiquinol 3-hydroxylase: ubiF (F9282_04810).
9. 3-Demethylubiquinol <=> Ubiquinol. S-Adenosyl-L-methionine + 3-Demethylubiquinol <=> S-Adenosyl-L-homocysteine + Ubiquinol (R12657, EC 2.1.1.64). Catalysed by 2-polyprenyl-6-hydroxyphenyl methylase / 3-demethylubiquinone-9 3-methyltransferase: ubiG.
